# Biosynthesis of nucleotide sugars - Mycobacterium avium 104
KEGG pathway mav01250
Organism: Mycobacterium avium 104 (Prokaryotes > Bacteria > Actinomycetota > Mycobacterium)
The steps and any description are KEGG's general ones. This genome's genes are matched to them by orthology.
Class: Pathway map

[UDP-MurNAc biosynthesis, Fru-6P => UDP-MurNAc (module M00995, complete in this genome)]
1) D-Fructose 6-phosphate => D-Glucosamine 6-phosphate. L-Glutamine + D-Fructose 6-phosphate <=> L-Glutamate + D-Glucosamine 6-phosphate (R00768, EC 2.6.1.16). Catalysed by glutamine---fructose-6-phosphate transaminase (isomerizing): glmS (MAV_4377).
2) D-Glucosamine 6-phosphate => alpha-D-Glucosamine 1-phosphate. alpha-D-Glucosamine 1-phosphate <=> D-Glucosamine 6-phosphate (R02060, EC 5.4.2.10). Catalysed by phosphoglucosamine mutase: glmM (MAV_4384).
3) alpha-D-Glucosamine 1-phosphate => N-Acetyl-alpha-D-glucosamine 1-phosphate. Acetyl-CoA + alpha-D-Glucosamine 1-phosphate <=> CoA + N-Acetyl-alpha-D-glucosamine 1-phosphate (R05332, EC 2.3.1.157). Catalysed by bifunctional UDP-N-acetylglucosamine pyrophosphorylase / glucosamine-1-phosphate N-acetyltransferase: glmU (MAV_1157).
4) N-Acetyl-alpha-D-glucosamine 1-phosphate => UDP-N-acetyl-alpha-D-glucosamine. UTP + N-Acetyl-alpha-D-glucosamine 1-phosphate <=> Diphosphate + UDP-N-acetyl-alpha-D-glucosamine (R00416, EC 2.7.7.23). Catalysed by bifunctional UDP-N-acetylglucosamine pyrophosphorylase / glucosamine-1-phosphate N-acetyltransferase: glmU.
5) UDP-N-acetyl-alpha-D-glucosamine => UDP-N-acetyl-3-(1-carboxyvinyl)-D-glucosamine. Phosphoenolpyruvate + UDP-N-acetyl-alpha-D-glucosamine <=> UDP-N-acetyl-3-(1-carboxyvinyl)-D-glucosamine + Orthophosphate (R00660, EC 2.5.1.7). Catalysed by UDP-N-acetylglucosamine 1-carboxyvinyltransferase: murA (MAV_1531).
6) UDP-N-acetyl-3-(1-carboxyvinyl)-D-glucosamine => UDP-N-acetylmuramate. UDP-N-acetylmuramate + NAD+ <=> UDP-N-acetyl-3-(1-carboxyvinyl)-D-glucosamine + NADH + H+ (R03191, EC 1.3.1.98). Catalysed by UDP-N-acetylmuramate dehydrogenase: MAV_4668. Alternatively: UDP-N-acetylmuramate + NADP+ <=> UDP-N-acetyl-3-(1-carboxyvinyl)-D-glucosamine + NADPH + H+ (R03192, EC 1.3.1.98). Catalysed by UDP-N-acetylmuramate dehydrogenase: MAV_4668.

[dTDP-L-Rha biosynthesis, Glc-1P => dTDP-L-Rha (module M00793, complete in this genome)]
1) D-Glucose 1-phosphate => dTDP-glucose. dTTP + D-Glucose 1-phosphate <=> Diphosphate + dTDP-glucose (R02328, EC 2.7.7.24). Catalysed by glucose-1-phosphate thymidylyltransferase: rfbA (MAV_4820).
2) dTDP-glucose => dTDP-4-oxo-6-deoxy-D-glucose. dTDP-glucose <=> dTDP-4-oxo-6-deoxy-D-glucose + H2O (R06513, EC 4.2.1.46). Catalysed by dTDP-glucose 4,6-dehydratase: MAV_4084, rfbB (MAV_4406).
3) dTDP-4-oxo-6-deoxy-D-glucose <=> dTDP-4-dehydro-beta-L-rhamnose (R06514, EC 5.1.3.13). Catalysed by dTDP-4-dehydrorhamnose 3,5-epimerase: rfbC (MAV_4407).
4) dTDP-4-dehydro-beta-L-rhamnose => dTDP-L-rhamnose. dTDP-L-rhamnose + NADP+ <=> dTDP-4-dehydro-beta-L-rhamnose + NADPH + H+ (R02777, EC 1.1.1.133). Catalysed by dTDP-4-dehydrorhamnose reductase: rfbD (MAV_4231).

[GDP-Man biosynthesis, Fru-6P => GDP-Man (module M01000, complete in this genome)]
1) D-Fructose 6-phosphate <=> D-Mannose 6-phosphate. D-Mannose 6-phosphate <=> D-Fructose 6-phosphate (R00772, EC 5.3.1.8). Catalysed by mannose-6-phosphate isomerase: manA (MAV_4217).
2) D-Mannose 6-phosphate <=> D-Mannose 1-phosphate (R01818, EC 5.4.2.8). Catalysed by phosphomannomutase: MAV_4286.
3) D-Mannose 1-phosphate => GDP-mannose. GTP + D-Mannose 1-phosphate <=> Diphosphate + GDP-mannose (R00885, EC 2.7.7.13). Catalysed by mannose-1-phosphate guanylyltransferase: MAV_4228.

[UDP-Gal biosynthesis, Gal => UDP-Gal (module M00554, complete in this genome)]
1) alpha-D-Galactose => alpha-D-Galactose 1-phosphate. ATP + alpha-D-Galactose <=> ADP + alpha-D-Galactose 1-phosphate (R01092, EC 2.7.1.6). Catalysed by galactokinase: galK (MAV_4564).
2) alpha-D-Galactose 1-phosphate => UDP-alpha-D-galactose. UDP-glucose + alpha-D-Galactose 1-phosphate <=> D-Glucose 1-phosphate + UDP-alpha-D-galactose (R00955, EC 2.7.7.12). Catalysed by UDPglucose--hexose-1-phosphate uridylyltransferase: galT (MAV_4565).

[UDP-GlcA/GalA biosynthesis, UDP-Glc => UDP-GlcA => UDP-GalA (module M00999, complete in this genome)]
1) UDP-glucose => UDP-glucuronate. UDP-glucose + H2O + 2 NAD+ <=> UDP-glucuronate + 2 NADH + 2 H+ (R00286, EC 1.1.1.22). Catalysed by UDPglucose 6-dehydrogenase: MAV_4092, MAV_4823.
2) UDP-glucuronate <=> UDP-D-galacturonate (R01385, EC 5.1.3.6). Catalysed by UDP-glucuronate 4-epimerase: MAV_0921.

[UDP-Galf biosynthesis, UDP-Glc => UDP-Galf (module M01004, complete in this genome)]
1) UDP-glucose <=> UDP-alpha-D-galactose (R00291, EC 5.1.3.2). Catalysed by UDP-glucose 4-epimerase: MAV_0524, MAV_3754, MAV_4649.
2) UDP-alpha-D-galactose <=> UDP-alpha-D-galactofuranose (R00505, EC 5.4.99.9). Catalysed by UDP-galactopyranose mutase: glf (MAV_0208).

[UDP-Glc biosynthesis, Glc => UDP-Glc (module M00549, partly present)]
1) alpha-D-Glucose => alpha-D-Glucose 6-phosphate. ATP + alpha-D-Glucose <=> ADP + alpha-D-Glucose 6-phosphate (R01786, EC 2.7.1.2). Catalysed by glucokinase: MAV_4510. Alternatively: Polyphosphate + alpha-D-Glucose <=> Polyphosphate + alpha-D-Glucose 6-phosphate (R02189, EC 2.7.1.63). Catalysed by polyphosphate glucokinase: MAV_3594.
2) alpha-D-Glucose 6-phosphate => D-Glucose 1-phosphate. Reaction R00959. No gene is listed for this step.
3) D-Glucose 1-phosphate => UDP-glucose. UTP + D-Glucose 1-phosphate <=> Diphosphate + UDP-glucose (R00289, EC 2.7.7.9). Catalysed by UTP--glucose-1-phosphate uridylyltransferase: MAV_1102.

[GDP-DDmanHep biosynthesis, sedoheptulose-7P => GDP-DDmanHep (module M01028, partly present)]
1) Sedoheptulose 7-phosphate <=> D-glycero-alpha-D-manno-Heptose 7-phosphate (R09769, EC 5.3.1.28). Catalysed by D-sedoheptulose 7-phosphate isomerase: gmhA (MAV_1119), gmhA (MAV_4088).
2) D-glycero-alpha-D-manno-Heptose 7-phosphate => D-glycero-alpha-D-manno-Heptose 1,7-bisphosphate. D-glycero-alpha-D-manno-Heptose 7-phosphate + ATP <=> D-glycero-alpha-D-manno-Heptose 1,7-bisphosphate + ADP (R09770, EC 2.7.1.168). Catalysed by D-glycero-alpha-D-manno-heptose-7-phosphate kinase: MAV_1118.
3) D-glycero-alpha-D-manno-Heptose 1,7-bisphosphate => D-glycero-alpha-D-manno-Heptose 1-phosphate. D-glycero-alpha-D-manno-Heptose 1,7-bisphosphate + H2O <=> D-glycero-alpha-D-manno-Heptose 1-phosphate + Orthophosphate (R09771, EC 3.1.3.83). Catalysed by D-glycero-D-manno-heptose 1,7-bisphosphate phosphatase: MAV_1120.
4) D-glycero-alpha-D-manno-Heptose 1-phosphate => GDP-D-glycero-alpha-D-manno-heptose. Reaction R09772. No gene is listed for this step.

[Further reactions]
  Sedoheptulose 7-phosphate <=> D-glycero-beta-D-manno-Heptose 7-phosphate (R05645, EC 5.3.1.28). Catalysed by D-sedoheptulose 7-phosphate isomerase: gmhA.
  D-glycero-beta-D-manno-Heptose 1,7-bisphosphate => D-glycero-beta-D-manno-Heptose 1-phosphate. D-glycero-beta-D-manno-Heptose 1,7-bisphosphate + H2O <=> D-glycero-beta-D-manno-Heptose 1-phosphate + Orthophosphate (R05647, EC 3.1.3.82). Catalysed by D-glycero-D-manno-heptose 1,7-bisphosphate phosphatase: MAV_1120.
  D-Glucose 1-phosphate => ADP-glucose. ATP + D-Glucose 1-phosphate <=> Diphosphate + ADP-glucose (R00948, EC 2.7.7.27). Catalysed by glucose-1-phosphate adenylyltransferase: glgC (MAV_1358).
  dTDP-6-deoxy-beta-L-talose <=> dTDP-L-rhamnose (R10279, EC 5.1.3.25). Catalysed by dTDP-L-rhamnose 4-epimerase: MAV_3269, MAV_4609.
  alpha-D-Glucose 6-phosphate <=> D-Fructose 6-phosphate (R13199, EC 5.3.1.9). Catalysed by glucose-6-phosphate isomerase: pgi (MAV_1068).
  UDP-L-arabinose <=> UDP-L-arabinofuranose (R09009, EC 5.4.99.9). Catalysed by UDP-galactopyranose mutase: glf.
  D-Fructose => D-Fructose 6-phosphate. ATP + D-Fructose <=> ADP + D-Fructose 6-phosphate (R00760, EC 2.7.1.4). Catalysed by fructokinase: MAV_1051.

[Modules complete in this genome]
  UDP-Gal biosynthesis, Gal => UDP-Gal (M00554)
  dTDP-L-Rha biosynthesis, Glc-1P => dTDP-L-Rha (M00793)
  UDP-GlcNAc biosynthesis, prokaryotes, Fru-6P => UDP-GlcNAc (M00909)
  UDP-MurNAc biosynthesis, Fru-6P => UDP-MurNAc (M00995)
  UDP-GlcA/GalA biosynthesis, UDP-Glc => UDP-GlcA => UDP-GalA (M00999)
  UDP-Galf biosynthesis, UDP-Glc => UDP-Galf (M01004)
  GDP-Man biosynthesis, Fru-6P => GDP-Man (M01000)
